Pyrimidine synthesis in Bacillus mycoides VDM022
Subsystem of AGORA2 Bacillus mycoides VDM022, a genome-scale metabolic model of Bacillus mycoides VDM022, version 2.01. It holds 21 reactions and 21 genes.

1. Carbamoyl-Phosphate Synthase (Glutamine-Hydrolysing), EC 6.3.5.5
   2 ATP + L-glutamine + H2O + Bicarbonate → 2 ADP + Carbamoyl phosphate + L-glutamate + 2 H+ + phosphate  (cytosol)
   Genes: 1053247.3.1709_4.peg or 1053247.3.1710_1.peg

2. aspartate carbamoyltransferase, EC 2.1.3.2
   L-aspartate + Carbamoyl phosphate → N-Carbamoyl-L-aspartate + H+ + phosphate  (cytosol)
   Genes: 1053247.3.1707_5.peg

3. Dihydroorotase, EC 3.5.2.3
   (S)-dihydroorotate + H2O ⇌ N-Carbamoyl-L-aspartate + H+  (cytosol)
   Genes: 1053247.3.1708_6.peg

4. CTP Synthase (Glutamine), EC 6.3.4.2
   ATP + L-glutamine + H2O + UTP → ADP + CTP + L-glutamate + 2 H+ + phosphate  (cytosol)
   Genes: 1053247.3.207_19.peg

5. Orotidine-5-phosphate pyrophosphate phosphoribosyltransferase, EC 2.4.2.10
   Orotate + 5-Phospho-alpha-D-ribose 1-diphosphate → Orotidine 5-phosphate + Diphosphate  (cytosol)
   Genes: 1053247.3.1714_13.peg

6. Orotidine-5-Phosphate Decarboxylase, EC 4.1.1.23
   H+ + Orotidine 5-phosphate → CO2 + UMP  (cytosol)
   Genes: 1053247.3.1713_14.peg

7. Uridine Kinase (ATP:Uridine), EC 2.7.1.213, 2.7.1.48
   ATP + Uridine → ADP + H+ + UMP  (cytosol)
   Genes: IKM_RS05900 or (IKM_RS12250 or WP_002168099.1 or WP_002015274.1 or WP_002185546.1 or IKM_RS12505)

8. cytidine kinase (dCTP:Cytidine), EC 2.7.1.48
   Cytidine + dCTP → CMP + dCDP + H+  (cytosol)
   Genes: IKM_RS05900

9. cytidine kinase (dUTP:Cytidine), EC 2.7.1.48
   Cytidine + dUTP → CMP + dUDP + H+  (cytosol)
   Genes: IKM_RS05900

10. cytidine kinase (dATP:Cytidine), EC 2.7.1.48
   Cytidine + dATP → CMP + dADP + H+  (cytosol)
   Genes: IKM_RS05900

11. cytidine kinase (dGTP:Cytidine), EC 2.7.1.48
   Cytidine + dGTP → CMP + dGDP + H+  (cytosol)
   Genes: IKM_RS05900

12. cytidine kinase (dTTP:Cytidine), EC 2.7.1.48
   Cytidine + dTTP → CMP + dTDP + H+  (cytosol)
   Genes: IKM_RS05900

13. uridine kinase (GTP:Uridine), EC 2.7.1.48
   GTP + Uridine → GDP + H+ + UMP  (cytosol)
   Genes: IKM_RS05900 or (IKM_RS12505 or WP_002185546.1 or IKM_RS12250 or WP_002168099.1 or WP_002015274.1)

14. uridine kinase (ITP:Uridine), EC 2.7.1.48
   ITP(3-) + Uridine → H+ + IDP(3-) + UMP  (cytosol)
   Genes: IKM_RS05900 or (WP_002185546.1 or WP_002015274.1 or WP_002168099.1 or IKM_RS12250 or IKM_RS12505)

15. uridine kinase (UTP:Uridine), EC 2.7.1.48
   Uridine + UTP → H+ + UDP + UMP  (cytosol)
   Genes: IKM_RS05900

16. uridine kinase (dCTP:Uridine), EC 2.7.1.48
   dCTP + Uridine → dCDP + H+ + UMP  (cytosol)
   Genes: IKM_RS05900

17. uridine kinase (dUTP:Uridine), EC 2.7.1.48
   dUTP + Uridine → dUDP + H+ + UMP  (cytosol)
   Genes: IKM_RS05900

18. uridine kinase (dATP:Uridine), EC 2.7.1.48
   dATP + Uridine → dADP + H+ + UMP  (cytosol)
   Genes: IKM_RS05900

19. uridine kinase (dGTP:Uridine), EC 2.7.1.48
   dGTP + Uridine → dGDP + H+ + UMP  (cytosol)
   Genes: IKM_RS05900

20. uridine kinase (dTTP:Uridine), EC 2.7.1.48
   dTTP + Uridine → dTDP + H+ + UMP  (cytosol)
   Genes: IKM_RS05900

21. yUMP synthetase, EC 4.2.1.70
   alpha-D-Ribose 5-phosphate + uracil ⇌ H2O + Pseudouridine 5-phosphate  (cytosol)
   Genes: (IKM_RS08735 and (IKM_RS27625 or IKM_RS05060 or IKM_RS23985)) or (unknown gene and IKM_RS08310 and unknown genes and (WP_002186306.1 or IKM_RS19430) and IKM_RS04270)